A KEGG organism pathway
Organism: Bacillus sp. KICET-1
Genes are placed on KEGG's reference pathway by orthology. The organism may not use every step.
Only part of this genome's gene assignments is listed here.

Reactions:
* Malonyl-[acp] methyl ester => 3-Ketoglutaryl-[acp] methyl ester. Malonyl-[acp] methyl ester + Malonyl-[acyl-carrier protein] <=> 3-Ketoglutaryl-[acp] methyl ester + CO2 + Acyl-carrier protein (R10115, EC 2.3.1.179). Catalysed by 3-oxoacyl-[acyl-carrier-protein] synthase II: fabF (OVA33_19275).
* Glutaryl-[acp] methyl ester => 3-Ketopimeloyl-[acp] methyl ester. Glutaryl-[acp] methyl ester + Malonyl-[acyl-carrier protein] <=> 3-Ketopimeloyl-[acp] methyl ester + CO2 + Acyl-carrier protein (R10119, EC 2.3.1.179). Catalysed by 3-oxoacyl-[acyl-carrier-protein] synthase II: fabF.

This pathway is Biotin metabolism - Bacillus sp. KICET-1.
KEGG pathway baki00780
Class: Metabolism > Metabolism of cofactors and vitamins

Biotin (vitamin H or vitamin B7) is the essential cofactor of biotin-dependent carboxylases, such as pyruvate carboxylase and acetyl-CoA carboxylase. Mammals cannot synthesize biotin, while in bacteria, fungi, and plants it is synthesized from pimelate thioester through different pathways. In E. coli and many organisms, pimelate thioester is derived from malonyl-ACP. The pathway starts with the methylation to malonyl-ACP methyl ester, followed by the fatty acid chain elongation cycle to form pimeloyl-ACP methyl ester, which is then demethylated to form pimeloyl-ACP. Pimeloyl-ACP is converted to biotin through the final four steps in the biotin bicyclic ring assembly, which are conserved among biotin-producing organisms. In B. subtilis, biotin is derived from pimeloyl-ACP formed by oxidative cleavage of long-chain acyl-ACPs. Some bacteria synthesize biotin from pimeloyl-CoA derived from pimelate. Biotin is covalently attached to biotin-dependent carboxylase by biotin protein ligase, also known as holocarboxylase synthase in mammals, to form an active holocarboxylase. After degradation of the biotinylated carboxylase into biocytin, it is further degraded by biotinidase to release free biotin, which is recycled in holocarboxylase synthesis. Biotin is catabolized by beta-oxidation of the valeric acid side chain or oxidation of sulfur in the heterocyclic ring.
